One subsystem of Lactobacillus delbrueckii subsp. lactis DSM 20072 (Tjmoutinho/Lactobacillus), a genome-scale metabolic model of Lactobacillus delbrueckii subsp. lactis DSM 20072: 4 reactions and 6 genes.
The model file names no subsystems; reactions are grouped by the subsystem or pathway that their identifiers have in BiGG, VMH, KEGG or MetaCyc, so a group may be only a fragment of its pathway.

- H+ + L-Tyrosine -> CO2 + Tyramine in the cytosol. L-tyrosine carboxy-lyase (tyramine-forming) (EC 4.1.1.25, 4.1.1.28), encoded by 888027_._8_._peg_._791.
- H+ + L-Dopa <-> CO2 + Dopamine in the cytosol. 3,4-Dihydroxy-L-phenylalanine carboxy-lyase (EC 4.1.1.25, 4.1.1.28), encoded by 888027_._8_._peg_._791.
- O2 + 2 p-hydroxyphenylpyruvate <-> 2 CO2 + 2 4-Hydroxyphenylacetate in the cytosol. 4-Hydroxyphenylpyruvate:oxygen oxidoreductase (decarboxylating) (EC 1.2.3.13), encoded by 888027_._8_._peg_._1791 or 888027_._8_._peg_._2179.
- NAD + 3,4-Dihydroxyphenylethyleneglycol <-> NADH + H+ + 3,4-Dihydroxymandelaldehyde in the cytosol. 3,4-Dihydroxyphenylethyleneglycol:NAD+ oxidoreductase (EC 1.1.1.1), encoded by 888027_._8_._peg_._1200 or 888027_._8_._peg_._1336 or 888027_._8_._peg_._552.

Genes: 888027_._8_._peg_._791, 888027_._8_._peg_._1791, 888027_._8_._peg_._2179, 888027_._8_._peg_._1200, 888027_._8_._peg_._1336, 888027_._8_._peg_._552

Subsystem: Tyrosine metabolism